AGORA2 Corynebacterium pseudodiphtheriticum DSM 44287: Glutamate metabolism
Organism: Corynebacterium pseudodiphtheriticum DSM 44287
5 reactions and 5 genes.

- D-Glutamate <=> L-glutamate in the cytosol. glutamate racemase (EC 5.1.1.3), encoded by O146_RS0107120. MetaNetX MNXR31606.
- ATP + L-glutamate + Ammonium => ADP + L-glutamine + H+ + phosphate in the cytosol. Glutamine Synthetase (EC 6.3.1.2), encoded by O146_RS0103540 or O146_RS0110240. Rhea 16172; KEGG R00253; MetaNetX MNXR100024.
- L-glutamate + H2O + NADP+ <=> 2-Oxoglutarate + H+ + NADPH + Ammonium in the cytosol. glutamate dehydrogenase (NADP) (EC 1.4.1.4), encoded by O146_RS0104965. MetaNetX MNXR82980.
- 1-Pyrroline-5-carboxylate + 2 H2O + NAD+ => L-glutamate + H+ + NADH in the cytosol. 1-pyrroline-5-carboxylate dehydrogenase (EC 1.5.1.12), encoded by O146_RS0108840. MetaNetX MNXR69619.
- L-Glutamate 5-semialdehyde + H2O + NAD+ => L-glutamate + 2 H+ + NADH in the cytosol. 1-pyrroline-5-carboxylate dehydrogenase (EC 1.5.1.12), encoded by O146_RS0108840. MetaNetX MNXR32297.

Genes: O146_RS0103540, O146_RS0110240, O146_RS0104965, O146_RS0107120, O146_RS0108840